Pathway: Pyrimidine metabolism - Cobetia sp. D5
KEGG pathway cobd00240
Organism: Cobetia sp. D5 (Prokaryotes > Bacteria > other Gammaproteobacteria > Cobetia)
Derived from the reference map by orthology, which does not show that the pathway is active here.
Only part of this genome's gene assignments is listed here.
Class: Metabolism > Nucleotide metabolism

[Pyrimidine degradation, uracil => beta-alanine, thymine => 3-aminoisobutanoate (module M00046, complete in this genome)]
1) Uracil <=> 5,6-Dihydrouracil. 5,6-Dihydrouracil + NAD+ <=> Uracil + NADH + H+ (R00977, EC 1.3.1.1). Catalysed by dihydropyrimidine dehydrogenase (NAD+) subunit PreA: preA (U0O11_02040).
2) 5,6-Dihydrouracil <=> 3-Ureidopropionate. 5,6-Dihydrouracil + H2O <=> 3-Ureidopropionate (R02269, EC 3.5.2.2). Catalysed by dihydropyrimidinase: hydA (U0O11_02050).
3) 3-Ureidopropionate => beta-Alanine. Reaction R00905.
4) New starting compound: Thymine <=> (R)-5,6-Dihydrothymine. (R)-5,6-Dihydrothymine + NAD+ <=> Thymine + NADH + H+ (R11026, EC 1.3.1.1). Catalysed by dihydropyrimidine dehydrogenase (NAD+) subunit PreA: preA.
5) (R)-5,6-Dihydrothymine <=> (R)-3-Ureidoisobutyrate. (R)-5,6-Dihydrothymine + H2O <=> (R)-3-Ureidoisobutyrate (R03055, EC 3.5.2.2). Catalysed by dihydropyrimidinase: hydA.
6) (R)-3-Ureidoisobutyrate => (R)-3-Amino-2-methylpropanoate. Reaction R04666.

[Pyrimidine deoxyribonucleotide biosynthesis, UDP => dTTP (module M00938, complete in this genome)]
1) UDP => dUDP. Reaction R02018.
2) dUDP <=> dUTP. ATP + dUDP <=> ADP + dUTP (R02331, EC 2.7.4.6). Catalysed by nucleoside-diphosphate kinase: ndk (U0O11_14650).
3) dUTP => dUMP. dUTP + H2O <=> dUMP + Diphosphate (R02100, EC 3.6.1.23). Catalysed by dUTP diphosphatase: dut (U0O11_15910).
4) dUMP => dTMP. Reaction R02101 or R06613.
5) dTMP => dTDP. ATP + dTMP <=> ADP + dTDP (R02094, EC 2.7.4.9). Catalysed by dTMP kinase: tmk (U0O11_04470).
6) dTDP <=> dTTP. ATP + dTDP <=> ADP + dTTP (R02093, EC 2.7.4.6). Catalysed by nucleoside-diphosphate kinase: ndk.

[Pyrimidine ribonucleotide biosynthesis, UMP => UDP/UTP,CDP/CTP (module M00052, partly present)]
1) UMP <=> UDP. ATP + UMP <=> ADP + UDP (R00158, EC 2.7.4.22). Catalysed by uridylate kinase: pyrH (U0O11_15770).
2) UDP <=> UTP. ATP + UDP <=> ADP + UTP (R00156, EC 2.7.4.6). Catalysed by nucleoside-diphosphate kinase: ndk.
3) UTP => CTP. Reaction R00571 or R00573.
4) CTP <=> CDP. ATP + CDP <=> ADP + CTP (R00570, EC 2.7.4.6). Catalysed by nucleoside-diphosphate kinase: ndk.

[Further reactions]
* L-Glutamine => Carbamoyl phosphate. 2 ATP + L-Glutamine + HCO3- + H2O <=> 2 ADP + Orthophosphate + L-Glutamate + Carbamoyl phosphate (R00575, EC 6.3.5.5). Catalysed by carbamoyl-phosphate synthase large subunit: carB (U0O11_00680); carbamoyl-phosphate synthase small subunit: carA (U0O11_00675).
* Carbamoyl phosphate => N-Carbamoyl-L-aspartate. Carbamoyl phosphate + L-Aspartate <=> Orthophosphate + N-Carbamoyl-L-aspartate (R01397, EC 2.1.3.2). Catalysed by aspartate carbamoyltransferase catalytic subunit: U0O11_00215.
* Orotate + 5-Phospho-alpha-D-ribose 1-diphosphate <=> Orotidine 5'-phosphate. Orotidine 5'-phosphate + Diphosphate <=> Orotate + 5-Phospho-alpha-D-ribose 1-diphosphate (R01870, EC 2.4.2.10). Catalysed by orotate phosphoribosyltransferase: pyrE (U0O11_17175).
* Orotidine 5'-phosphate => UMP. Orotidine 5'-phosphate <=> UMP + CO2 (R00965, EC 4.1.1.23). Catalysed by orotidine-5'-phosphate decarboxylase: pyrF (U0O11_03850).
* Uracil => UMP. UMP + Diphosphate <=> Uracil + 5-Phospho-alpha-D-ribose 1-diphosphate (R00966, EC 2.4.2.9). Catalysed by uracil phosphoribosyltransferase: upp (U0O11_12070); pyrimidine operon attenuation protein / uracil phosphoribosyltransferase: pyrR (U0O11_00210).
* UMP => Uridine. UMP + H2O <=> Uridine + Orthophosphate (R00963, EC 3.1.3.5). Catalysed by 5'/3'-nucleotidase: surE (U0O11_13230); 5'-nucleotidase / UDP-sugar diphosphatase: ushA (U0O11_07910).
* UMP => Uracil. UMP + H2O <=> Uracil + D-Ribose 5-phosphate (R12955, EC 3.2.2.10). Catalysed by pyrimidine/purine-5'-nucleotide nucleosidase: ppnN (U0O11_11720).
* Uridine => Uracil. Uridine + H2O <=> Uracil + D-Ribose (R01080, EC 3.2.2.3, 3.2.2.8). Catalysed by pyrimidine-specific ribonucleoside hydrolase: rihA (U0O11_09180).
* dUMP => dUDP. ATP + dUMP <=> ADP + dUDP (R02098, EC 2.7.4.9). Catalysed by dTMP kinase: tmk.
* dUMP => Deoxyuridine. dUMP + H2O <=> Deoxyuridine + Orthophosphate (R02102, EC 3.1.3.5). Catalysed by 5'/3'-nucleotidase: surE; 5'-nucleotidase / UDP-sugar diphosphatase: ushA.
* dTMP => Thymidine. dTMP + H2O <=> Thymidine + Orthophosphate (R01569, EC 3.1.3.5). Catalysed by 5'/3'-nucleotidase: surE; 5'-nucleotidase / UDP-sugar diphosphatase: ushA.
* dTMP => Thymine. dTMP + H2O <=> Thymine + 2-Deoxy-D-ribose 1-phosphate (R12956, EC 3.2.2.10). Catalysed by pyrimidine/purine-5'-nucleotide nucleosidase: ppnN.
* dTTP => dTMP. dTTP + H2O <=> dTMP + Diphosphate (R11323, EC 3.6.1.9). Catalysed by nucleoside triphosphate diphosphatase: mazG (U0O11_04660).
* UTP => UMP. UTP + H2O <=> UMP + Diphosphate (R00662, EC 3.6.1.9). Catalysed by nucleoside triphosphate diphosphatase: mazG.
* CTP => CMP. CTP + H2O <=> CMP + Diphosphate (R00515, EC 3.6.1.9). Catalysed by nucleoside triphosphate diphosphatase: mazG.
* CMP => Cytosine. CMP + H2O <=> Cytosine + D-Ribose 5-phosphate (R00510, EC 3.2.2.10). Catalysed by pyrimidine/purine-5'-nucleotide nucleosidase: ppnN.
* CMP => Cytidine. CMP + H2O <=> Cytidine + Orthophosphate (R00511, EC 3.1.3.5). Catalysed by 5'/3'-nucleotidase: surE; 5'-nucleotidase / UDP-sugar diphosphatase: ushA.
* CMP <=> CDP. ATP + CMP <=> ADP + CDP (R00512, EC 2.7.4.25). Catalysed by CMP/dCMP kinase: cmk (U0O11_13525).
* dCDP <=> dCTP. ATP + dCDP <=> ADP + dCTP (R02326, EC 2.7.4.6). Catalysed by nucleoside-diphosphate kinase: ndk.
* dCMP => Deoxycytidine. dCMP + H2O <=> Deoxycytidine + Orthophosphate (R01664, EC 3.1.3.5). Catalysed by 5'/3'-nucleotidase: surE; 5'-nucleotidase / UDP-sugar diphosphatase: ushA.
* dCMP <=> dCDP. ATP + dCMP <=> ADP + dCDP (R01665, EC 2.7.4.25). Catalysed by CMP/dCMP kinase: cmk.
* 2'-Deoxy-5-hydroxymethylcytidine-5'-diphosphate => 2'-Deoxy-5-hydroxymethylcytidine-5'-triphosphate. 2'-Deoxy-5-hydroxymethylcytidine-5'-diphosphate + ATP <=> 2'-Deoxy-5-hydroxymethylcytidine-5'-triphosphate + ADP (R00139, EC 2.7.4.6). Catalysed by nucleoside-diphosphate kinase: ndk.
* dCTP => dUTP. dCTP + H2O <=> dUTP + Ammonia (R02325, EC 3.5.4.13). Catalysed by dCTP deaminase: dcd (U0O11_11795).
* Cytidine => Cytosine. Cytidine + H2O <=> Cytosine + D-Ribose (R02137, EC 3.2.2.8). Catalysed by pyrimidine-specific ribonucleoside hydrolase: rihA.
* 3'-UMP => Uridine. 3'-UMP + H2O <=> Uridine + Orthophosphate (R01877, EC 3.1.3.6). Catalysed by 5'/3'-nucleotidase: surE.
* 3'-CMP => Cytidine. 3'-CMP + H2O <=> Cytidine + Orthophosphate (R02370, EC 3.1.3.6). Catalysed by 5'/3'-nucleotidase: surE.

[Modules complete in this genome]
* Pyrimidine degradation, uracil => beta-alanine, thymine => 3-aminoisobutanoate (M00046)
* Pyrimidine deoxyribonucleotide biosynthesis, UDP => dTTP (M00938)
